P3_A3 (Mvgnu/glyclact): genome-scale metabolic model of an organism or community that the file does not name
File P3_A3.xml in the GitHub repository Mvgnu/glyclact.

The model has 1904 reactions, 1256 metabolites and 955 genes. Metabolites by compartment: cytosol 848, extracellular space 241, periplasm 167.
The model file names no subsystems; reactions are grouped by the subsystem or pathway that their identifiers have in BiGG, VMH, KEGG or MetaCyc, so a group may be only a fragment of its pathway.

Subsystems (reactions, genes):
- Reactions with no subsystem: 244, 4
- Transport: 175, 194
- Transport, Inner Membrane: 144, 67
- Alternate Carbon Metabolism: 97, 78
- Cofactor and Prosthetic Group Biosynthesis: 91, 87
- Nucleotide Salvage Pathway: 80, 44
- Glycerophospholipid metabolism: 59, 9
- Amino Acid Metabolism: 56, 31
- Transport, Outer Membrane Porin: 50, 2
- Transport, extracellular: 49, 53
- Nucleotide Metabolism: 49, 19
- Inorganic Ion Transport and Metabolism: 45, 17
- Cofactor and Prosthetic Group Metabolism: 35, 41
- Cell Envelope Biosynthesis: 32, 20
- Arginine and proline metabolism: 26, 23
- Glycolysis / Gluconeogenesis: 23, 28
- Membrane Lipid Metabolism: 22, 13
- Purine and Pyrimidine Biosynthesis: 22, 24
- Valine, leucine, and isoleucine metabolism: 21, 14
- Murein Recycling: 21, 6
- Carbohydrate Metabolism: 19, 17
- Tyrosine, Tryptophan, and Phenylalanine Metabolism: 18, 22
- Methionine Metabolism: 17, 21
- Exchange and demand reactions: 16, 0
- Energy Production and Conversion: 15, 22
- Histidine metabolism: 15, 17
- Carbohydrates and related molecules: 13, 17
- Pentose phosphate pathway: 13, 16
- Transport, Outer Membrane: 12, 0
- Nitrogen metabolism: 12, 12
- ATP-driven transport: 12, 5
- Amino acids and related molecules: 12, 7
- Pyruvate metabolism: 11, 11
- Oxidative Phosphorylation: 11, 12
- Citric Acid Cycle: 10, 13
- Butanoate metabolism: 10, 7
- Threonine and Lysine Metabolism: 10, 13
- Lipid Metabolism: 10, 7
- Glycine and Serine Metabolism: 10, 11
- Fatty Acid Metabolism: 9, 0
- Nucleotides and nucleic acids: 9, 3
- Lipids: 9, 5
- Iron uptake and metabolism: 9, 2
- Secondary transporters: 8, 8
- Alternate Carbon and Nitrogen source, Amines and Polyamines Metabolism: 8, 1
- 4 hydroxyphenylacetate catabolism: 7, 2
- Alternate Carbon, Levulinate Metabolism: 7, 1
- Valine, leucine and isoleucine degradation: 7, 7
- Folate Metabolism: 7, 6
- Aromatic Compounds Degradation, B Ketoadipate pathway: 6, 2
- Cysteine Metabolism: 6, 13
- Cell Wall/Membrane/Envelope Metabolism: 6, 7
- Sterol Biosynthesis: 6, 4
- Murein Biosynthesis: 6, 2
- Anaplerotic Reactions: 6, 7
- Metabolite Repair: 6, 1
- Transport of unknown mechanism: 5, 0
- Starch and sucrose metabolism: 5, 8
- Other Amino Acid Metabolism: 5, 4
- Alanine and Aspartate Metabolism: 5, 5
- Sulfur metabolism: 5, 3
- Coenzymes and prosthetic groups: 5, 3
- Glutamate metabolism: 5, 8
- PHAs Metabolism: 4, 0
- Fructose and mannose metabolism: 4, 5
- Nucleotides: 4, 2
- Methylglyoxal Metabolism: 4, 6
- PEP-dependent transporter: 4, 10
- Membrane bioenergetics: 4, 16
- Pyrimidine metabolism: 4, 4
- Glyoxylate and dicarboxylate metabolism: 4, 6
- Glyoxylate Metabolism: 4, 2
- Pyrimidine catabolism: 4, 2
- Fatty acid synthesis: 4, 3
- Transport, ABC system: 3, 1
- Amino acid metabolism: Valine, Leucine and Isoleucine biosynthesis: 3, 1
- Lysine biosynthesis: 3, 3
- Glycine, serine and threonine metabolism: 3, 2
- Glycerolipid metabolism: 3, 6
- Phenylalanine, tyrosine and tryptophan biosynthesis: 3, 3
- Purine metabolism: 3, 3
- Cell Envelope Biosynthesis, Cellulose Metabolism: 3, 0
- Fatty acid activation: 3, 2
- Transport, solvent extrusion: 3, 1
- Alternate Carbon and Nitrogen source, Hydroxy proline metabolism: 2, 0
- Benzoate degradation: 2, 0
- Lysine metabolism: 2, 2
- Fatty Acid Degradation: 2, 3
- Riboflavin metabolism: 2, 3
- Propanoate metabolism: 2, 1
- Redox Metabolism: 2, 2
- ROS Detoxification: 2, 2
- Energy Metabolism: 2, 2
- Folate biosynthesis: 2, 0
- Phosphate and sulfur: 2, 3
- Cholesterol metabolism: 2, 3
- Galactose metabolism: 2, 2
- Terpenoid backbone biosynthesis: 2, 2
- Alternate Carbon and Nitrogen source, Dipeptide Metabolism: 2, 1
- Tyrosine metabolism: 2, 2
- Channel-type facilitator: 2, 4
- Biomass and maintenance functions: 2, 1
- TCA cycle: 2, 4
- Phosphonate and phosphate metabolism: 2, 1
- Inorganic polyphosphates metabolism: 2, 1
- Aminosugar metabolism: 2, 1
- Complex Alcohol Metabolism: 1, 1
- Urea cycle and metabolism of amino groups: 1, 2
- Alternate Carbon, Butanediol Metabolism: 1, 3
- IMP Biosynthesis: 1, 1
- Stickland Reaction: 1, 1
- Tryptophan metabolism: 1, 1
- Alanine, aspartate and glutamate metabolism: 1, 1
- Pentose and glucuronate interconversions: 1, 3
- Urea cycle/amino group metabolism: 1, 1
- arsenate detoxification II: 1, 1
- Alternate Carbon and Nitrogen source, Nucleotide Metabolism: 1, 1
- Sulfite metabolism: 1, 1
- Alternate Carbon and Nitrogen source, D Amino acids Metabolism: 1, 0
- Alternate Carbon and Nitrogen source, Ectoine Metabolism: 1, 0
- One carbon pool by folate: 1, 0
- Alternate Carbon, Ascorbate and Aldarate Metabolism: 1, 0
- Methane metabolism: 1, 3
- Lysine degradation: 1, 1
- Amino acid metabolism: Alanine, Aspartate and Glutamate metabolism: 1, 1
- Glutathione metabolism: 1, 1
- Diffusion: 1, 0
- Teichoic acid biosynthesis: 1, 2
- Aromatic Compounds Degradation, Toluene Pathway: 1, 0
- Central Metabolism: 1, 1
- Fatty acid elongation: 1, 3
- Alternate Carbon: 1, 0
- Cofactor and Prosthetic Group Biosynthesis, Terpenoid backbone biosynthesis: 1, 1
- Inositol phosphate metabolism: 1, 0
- 1 2 Propanediol Catabolism: 1, 1
- Inositol Metabolism: 1, 1
- Cofactor biosynthesis: Folate biosynthesis: 1, 1
- Nicotinate and nicotinamide metabolism: 1, 1
- Aromatic Acid Breakdown: 1, 1
- Ubiquinone and other terpenoid-quinone biosynthesis: 1, 0
- Gluconeogenesis: 1, 1
- Purine metabolism (De novo): 1, 0
- Aromatic Compounds Degradation, Phenylacetyl CoA Catabolom: 1, 1
- Tetrahydrobiopterin: 1, 1
- Raffinose Metabolism: 1, 2
- Alternate Carbon source: 1, 1
- Thiamine metabolism: 1, 1
- Peptidoglycan Metabolism: 1, 0

Biomass reaction Biomass reaction: 0.000223 10-Formyltetrahydrofolate + 0.513689 L-Alanine + 0.000223 S-Adenosyl-L-methionine + 0.295792 L-Arginine + 0.241055 L-Asparagine + 0.241055 L-Aspartate + 54.1248 ATP + 0.005205 Calcium + 0.005205 Chloride + 0.000576 Coenzyme A + 0.0001 Co2+ + 0.133508 CTP + 0.000709 Copper + 0.09158 L-Cysteine + 0.026166 DATP + 0.027017 DCTP + 0.027017 DGTP + 0.026166 DTTP + 0.000223 Flavin adenine dinucleotide oxidized + 0.006715 Fe2+ + 0.007808 Iron (Fe3+) + 0.26316 L-Glutamine + 0.26316 L-Glutamate + 0.612638 Glycine + 0.215096 GTP + 48.6015 H2O + 0.094738 L-Histidine + 0.290529 L-Isoleucine + 0.195193 Potassium + 0.450531 L-Leucine + 0.343161 L-Lysine + 0.153686 L-Methionine + 0.008675 Magnesium + 0.000223 5,10-Methylenetetrahydrofolate + 0.000691 Manganese + 0.0001 Menaquinol 8 + 0.001831 Nicotinamide adenine dinucleotide + 0.000447 Nicotinamide adenine dinucleotide phosphate + 0.185265 L-Phenylalanine + 0.221055 L-Proline + 0.000223 Pyridoxal 5'-phosphate + 0.000223 Riboflavin C17H20N4O6 + 0.215792 L-Serine + 0.004338 Sulfate + 0.000223 5,6,7,8-Tetrahydrofolate + 0.000223 Thiamine diphosphate + 0.253687 L-Threonine + 0.056843 L-Tryptophan + 0.137896 L-Tyrosine + 0.1 Undecaprenyl-diphospho-N-acetylmuramoyl-(N-acetylglucosamine)-L-ala-D-glu-meso-2,6-diaminopimeloyl-D-ala-D-ala + 0.144104 UTP + 0.423162 L-Valine + 0.000341 Zinc => 53.95 ADP + 53.95 H+ + 53.9457 Phosphate + 0.773903 Diphosphate